Pathway: Lipoic acid metabolism - Tardiphaga sp. vice154
KEGG pathway tarv00785
Organism: Tardiphaga sp. vice154 (Prokaryotes > Bacteria > Alphaproteobacteria > Tardiphaga)
Derived from the reference map by orthology, which does not show that the pathway is active here.
Only part of this genome's gene assignments is listed here.
Class: Metabolism > Metabolism of cofactors and vitamins

[Lipoic acid biosynthesis, plants and bacteria, octanoyl-ACP => dihydrolipoyl-E2/H (module M00881, complete in this genome)]
1. Octanoyl-[acp] => [Lipoyl-carrier protein E2]-N6-octanoyl-L-lysine. Octanoyl-[acp] + Lipoyl-carrier protein E2 <=> [Lipoyl-carrier protein E2]-N6-octanoyl-L-lysine + Acyl-carrier protein (R12427, EC 2.3.1.181). Catalysed by lipoyl(octanoyl) transferase: lipB (FIU28_11955).
2. [Lipoyl-carrier protein E2]-N6-octanoyl-L-lysine => Enzyme N6-(dihydrolipoyl)lysine. [Lipoyl-carrier protein E2]-N6-octanoyl-L-lysine + [Fe-S] cluster scaffold protein carrying a [4Fe-4S]2+ cluster + 2 S-Adenosyl-L-methionine + 2 Reduced [2Fe-2S] ferredoxin + 8 H+ <=> Enzyme N6-(dihydrolipoyl)lysine + [Fe-S] cluster scaffold protein + 2 Hydrogen sulfide + 4 Fe2+ + 2 L-Methionine + 2 5'-Deoxyadenosine + 2 Oxidized [2Fe-2S] ferredoxin (R12423, EC 2.8.1.8). Catalysed by lipoyl synthase: lipA (FIU28_14630).
3. From the substrate of step 1: Octanoyl-[acp] => [Glycine cleavage system H]-N6-octanoyl-L-lysine. Octanoyl-[acp] + Glycine cleavage system H <=> [Glycine cleavage system H]-N6-octanoyl-L-lysine + Acyl-carrier protein (R12428, EC 2.3.1.181). Catalysed by lipoyl(octanoyl) transferase: lipB.
4. [Glycine cleavage system H]-N6-octanoyl-L-lysine => Dihydrolipoylprotein. [Glycine cleavage system H]-N6-octanoyl-L-lysine + [Fe-S] cluster scaffold protein carrying a [4Fe-4S]2+ cluster + 2 S-Adenosyl-L-methionine + 2 Reduced [2Fe-2S] ferredoxin + 8 H+ <=> Dihydrolipoylprotein + [Fe-S] cluster scaffold protein + 2 Hydrogen sulfide + 4 Fe2+ + 2 L-Methionine + 2 5'-Deoxyadenosine + 2 Oxidized [2Fe-2S] ferredoxin (R12424, EC 2.8.1.8). Catalysed by lipoyl synthase: lipA.

[Glycine cleavage system (module M00621, partly present)]
1. Glycine + Lipoylprotein <=> [Protein]-S8-aminomethyldihydrolipoyllysine + CO2 (R03425, EC 1.4.4.2). Catalysed by glycine cleavage system P protein (glycine dehydrogenase): gcvP (FIU28_10150).
2. [Protein]-S8-aminomethyldihydrolipoyllysine + Tetrahydrofolate <=> Dihydrolipoylprotein + 5,10-Methylenetetrahydrofolate + Ammonia (R04125, EC 2.1.2.10). Catalysed by glycine cleavage system T protein (aminomethyltransferase): gcvT (FIU28_10160).
3. Dihydrolipoylprotein <=> Lipoylprotein. Reaction R03815.
4. From the substrate of step 2: Glycine + Tetrahydrofolate => Ammonia + 5,10-Methylenetetrahydrofolate. Glycine + Tetrahydrofolate + NAD+ <=> 5,10-Methylenetetrahydrofolate + Ammonia + CO2 + NADH + H+ (R01221, EC 1.4.1.27). Catalysed by glycine cleavage system P protein (glycine dehydrogenase): gcvP; glycine cleavage system T protein (aminomethyltransferase): gcvT; glycine cleavage system H protein: gcvH (FIU28_10155).

[Further reactions]
Pyruvate + Thiamin diphosphate => 2-(alpha-Hydroxyethyl)thiamine diphosphate. Pyruvate + Thiamin diphosphate <=> 2-(alpha-Hydroxyethyl)thiamine diphosphate + CO2 (R00014, EC 1.2.4.1). Catalysed by pyruvate dehydrogenase E1 component subunit alpha: pdhA (FIU28_12915).
2-(alpha-Hydroxyethyl)thiamine diphosphate + Enzyme N6-(lipoyl)lysine <=> [Dihydrolipoyllysine-residue acetyltransferase] S-acetyldihydrolipoyllysine + Thiamin diphosphate (R03270, EC 1.2.4.1). Catalysed by pyruvate dehydrogenase E1 component subunit alpha: pdhA.
[Dihydrolipoyllysine-residue succinyltransferase] S-glutaryldihydrolipoyllysine => Enzyme N6-(dihydrolipoyl)lysine + Glutaryl-CoA. Glutaryl-CoA + Enzyme N6-(dihydrolipoyl)lysine <=> CoA + [Dihydrolipoyllysine-residue succinyltransferase] S-glutaryldihydrolipoyllysine (R02571, EC 2.3.1.61). Catalysed by 2-oxoglutarate dehydrogenase E2 component (dihydrolipoamide succinyltransferase): odhB (FIU28_01865).
[Dihydrolipoyllysine-residue succinyltransferase] S-succinyldihydrolipoyllysine => Succinyl-CoA + Enzyme N6-(dihydrolipoyl)lysine. Succinyl-CoA + Enzyme N6-(dihydrolipoyl)lysine <=> CoA + [Dihydrolipoyllysine-residue succinyltransferase] S-succinyldihydrolipoyllysine (R02570, EC 2.3.1.61). Catalysed by 2-oxoglutarate dehydrogenase E2 component (dihydrolipoamide succinyltransferase): odhB.

[Modules complete in this genome]
Lipoic acid biosynthesis, plants and bacteria, octanoyl-ACP => dihydrolipoyl-E2/H (M00881)
